Pyrimidine catabolism in Helicobacter pylori Hp A 6
Subsystem of AGORA2 Helicobacter pylori Hp A 6, a genome-scale metabolic model of Helicobacter pylori Hp A 6, version 2.01. It holds 7 reactions and 6 genes.
Reactions are grouped by the subsystem they have in other AGORA2 strains.

reaction | equation | compartment | EC | gene rule | PMID
2DOHMC5DPT: ATP:2-deoxy-5-hydroxymethylcytidine-5-diphosphate phosphotransferase | 2-Deoxy-5-hydroxymethylcytidine-5-diphosphate + ATP <-> 2-Deoxy-5-hydroxymethylcytidine-5-triphosphate + ADP | cytoplasm | - | WP_000813752.1 | -
CYTD: Cytidine Deaminase | Cytidine + H2O + H+ -> Ammonium + Uridine | cytoplasm | 3.5.4.5 | DV51_RS05390 | -
DCYTD: Deoxycytidine Deaminase | Deoxycytidine + H2O + H+ -> Deoxyuridine + Ammonium | cytoplasm | 3.5.4.5 | DV51_RS05390 | -
DUTPDP: DUTP Diphosphatase | dUTP + H2O -> dUMP + H+ + Diphosphate | cytoplasm | 3.6.1.-, 3.6.1.23, 3.6.1.9 | WP_000694151.1 or DV51_RS06775 | -
NTD1: 5-Nucleotidase (dUMP) | dUMP + H2O -> Deoxyuridine + phosphate | cytoplasm | 3.1.3.5, 3.1.3.89 | DV51_RS07120 | -
r0236: 5, 6-Dihydrouracil:NAD+ Oxidoreductase | 5,6-dihydrouracil + NAD+ -> H+ + NADH + uracil | cytoplasm | 1.3.1.1 | WP_000643456.1 | -
r0330: 5, 6-Dihydrothymine:NAD+ Oxidoreductase | H+ + NADH + Thymine -> 5,6-dihydrothymine + NAD+ | cytoplasm | 1.3.1.1 | WP_000643456.1 | -